One subsystem of v1 (niazchebuet/mazie_CH), a genome-scale metabolic model of Zea mays: 59 reactions and 117 genes (part 2 of 6).
The model file names no subsystems; reactions are grouped by the subsystem or pathway that their identifiers have in BiGG, VMH, KEGG or MetaCyc, so a group may be only a fragment of its pathway.

reaction | equation | compartment | EC | gene rule | PMID
ATP beta-D-ribosylnicotinate 5-phosphotransferase | ATP + Nicotinate D-Ribonucleoside → ADP + Nicotinate D-Ribonucleotide |  Mesophyll cytosol | - | GRMZM2G075124 or LOC100191980 or GRMZM2G075124 or LOC100279288 or GRMZM2G075124 or LOC103625941 or GRMZM2G075124 or LOC103635022 or GRMZM2G075124 or LOC100192864 or GRMZM2G075124 or LOC542703 or GRMZM2G075124 or GRMZM2G138676 or GRMZM2G075124 or LOC100273840 or GRMZM2G075124 or LOC103626458 or GRMZM2G075124 or LOC100191498 or GRMZM2G075124 or LOC103653932 or GRMZM2G075124 or LOC100191610 or GRMZM2G075124 or LOC103639636 or GRMZM2G075124 or LOC103644148 or GRMZM2G075124 or LOC542225 or GRMZM2G075124 or LOC100191972 or GRMZM2G075124 or LOC100381527 or GRMZM2G075124 or LOC100381954 or GRMZM2G075124 or LOC100274061 or GRMZM2G075124 or LOC103635432 or GRMZM2G075124 or GRMZM2G147360 or GRMZM2G075124 or LOC100280693 or GRMZM2G075124 or LOC542346 or GRMZM2G075124 or LOC542526 or GRMZM2G075124 or LOC100383522 or GRMZM2G075124 or LOC100286149 or GRMZM2G075124 or LOC100381827 or GRMZM2G075124 or LOC100285265 or GRMZM2G075124 or LOC100381337 or GRMZM2G075124 or LOC542224 or GRMZM2G075124 or LOC100281258 or GRMZM2G075124 or GRMZM2G028926 or GRMZM2G075124 or LOC100384596 or GRMZM2G075124 or LOC100285074 or GRMZM2G075124 or LOC100283967 or GRMZM2G075124 or LOC606407 or GRMZM2G075124 or LOC103638577 or GRMZM2G075124 or LOC100282499 or GRMZM2G075124 or LOC103647175 or GRMZM2G075124 or LOC100281277 or GRMZM2G075124 or gpm300 or LOC100191980 or LOC100279288 or LOC100191980 or LOC103625941 or LOC100191980 or LOC103635022 or LOC100191980 or LOC100192864 or LOC100191980 or LOC542703 or LOC100191980 or GRMZM2G138676 or LOC100191980 or LOC100273840 or LOC100191980 or LOC103626458 or LOC100191980 or LOC100191498 or LOC100191980 or LOC103653932 or LOC100191980 or LOC100191610 or LOC100191980 or LOC103639636 or LOC100191980 or LOC103644148 or LOC100191980 or LOC542225 or LOC100191980 or LOC100191972 or LOC100191980 or LOC100381527 or LOC100191980 or LOC100381954 or LOC100191980 or LOC100274061 or LOC100191980 or LOC103635432 or LOC100191980 or GRMZM2G147360 or LOC100191980 or LOC100280693 or LOC100191980 or LOC542346 or LOC100191980 or LOC542526 or LOC100191980 or LOC100383522 or LOC100191980 or LOC100286149 or LOC100191980 or LOC100381827 or LOC100191980 or LOC100285265 or LOC100191980 or LOC100381337 or LOC100191980 or LOC542224 or LOC100191980 or LOC100281258 or LOC100191980 or GRMZM2G028926 or LOC100191980 or LOC100384596 or LOC100191980 or LOC100285074 or LOC100191980 or LOC100283967 or LOC100191980 or LOC606407 or LOC100191980 or LOC103638577 or LOC100191980 or LOC100282499 or LOC100191980 or LOC103647175 or LOC100191980 or LOC100281277 or LOC100191980 or gpm300 or LOC100279288 or LOC103625941 or LOC100279288 or LOC103635022 or LOC100279288 or LOC100192864 or LOC100279288 or LOC542703 or LOC100279288 or GRMZM2G138676 or LOC100279288 or LOC100273840 or LOC100279288 or LOC103626458 or LOC100279288 or LOC100191498 or LOC100279288 or LOC103653932 or LOC100279288 or LOC100191610 or LOC100279288 or LOC103639636 or LOC100279288 or LOC103644148 or LOC100279288 or LOC542225 or LOC100279288 or LOC100191972 or LOC100279288 or LOC100381527 or LOC100279288 or LOC100381954 or LOC100279288 or LOC100274061 or LOC100279288 or LOC103635432 or LOC100279288 or GRMZM2G147360 or LOC100279288 or LOC100280693 or LOC100279288 or LOC542346 or LOC100279288 or LOC542526 or LOC100279288 or LOC100383522 or LOC100279288 or LOC100286149 or LOC100279288 or LOC100381827 or LOC100279288 or LOC100285265 or LOC100279288 or LOC100381337 or LOC100279288 or LOC542224 or LOC100279288 or LOC100281258 or LOC100279288 or GRMZM2G028926 or LOC100279288 or LOC100384596 or LOC100279288 or LOC100285074 or LOC100279288 or LOC100283967 or LOC100279288 or LOC606407 or LOC100279288 or LOC103638577 or LOC100279288 or LOC100282499 or LOC100279288 or LOC103647175 or LOC100279288 or LOC100281277 or LOC100279288 or gpm300 or LOC103625941 or LOC103635022 or LOC103625941 or LOC100192864 or LOC103625941 or LOC542703 or LOC103625941 or GRMZM2G138676 or LOC103625941 or LOC100273840 or LOC103625941 or LOC103626458 or LOC103625941 or LOC100191498 or LOC103625941 or LOC103653932 or LOC103625941 or LOC100191610 or LOC103625941 or LOC103639636 or LOC103625941 or LOC103644148 or LOC103625941 or LOC542225 or LOC103625941 or LOC100191972 or LOC103625941 or LOC100381527 or LOC103625941 or LOC100381954 or LOC103625941 or LOC100274061 or LOC103625941 or LOC103635432 or LOC103625941 or GRMZM2G147360 or LOC103625941 or LOC100280693 or LOC103625941 or LOC542346 or LOC103625941 or LOC542526 or LOC103625941 or LOC100383522 or LOC103625941 or LOC100286149 or LOC103625941 or LOC100381827 or LOC103625941 or LOC100285265 or LOC103625941 or LOC100381337 or LOC103625941 or LOC542224 or LOC103625941 or LOC100281258 or LOC103625941 or GRMZM2G028926 or LOC103625941 or LOC100384596 or LOC103625941 or LOC100285074 or LOC103625941 or LOC100283967 or LOC103625941 or LOC606407 or LOC103625941 or LOC103638577 or LOC103625941 or LOC100282499 or LOC103625941 or LOC103647175 or LOC103625941 or LOC100281277 or LOC103625941 or gpm300 or LOC103635022 or LOC100192864 or LOC103635022 or LOC542703 or LOC103635022 or GRMZM2G138676 or LOC103635022 or LOC100273840 or LOC103635022 or LOC103626458 or LOC103635022 or LOC100191498 or LOC103635022 or LOC103653932 or LOC103635022 or LOC100191610 or LOC103635022 or LOC103639636 or LOC103635022 or LOC103644148 or LOC103635022 or LOC542225 or LOC103635022 or LOC100191972 or LOC103635022 or LOC100381527 or LOC103635022 or LOC100381954 or LOC103635022 or LOC100274061 or LOC103635022 or LOC103635432 or LOC103635022 or GRMZM2G147360 or LOC103635022 or LOC100280693 or LOC103635022 or LOC542346 or LOC103635022 or LOC542526 or LOC103635022 or LOC100383522 or LOC103635022 or LOC100286149 or LOC103635022 or LOC100381827 or LOC103635022 or LOC100285265 or LOC103635022 or LOC100381337 or LOC103635022 or LOC542224 or LOC103635022 or LOC100281258 or LOC103635022 or GRMZM2G028926 or LOC103635022 or LOC100384596 or LOC103635022 or LOC100285074 or LOC103635022 or LOC100283967 or LOC103635022 or LOC606407 or LOC103635022 or LOC103638577 or LOC103635022 or LOC100282499 or LOC103635022 or LOC103647175 or LOC103635022 or LOC100281277 or LOC103635022 or gpm300 or LOC100192864 or LOC542703 or LOC100192864 or GRMZM2G138676 or LOC100192864 or LOC100273840 or LOC100192864 or LOC103626458 or LOC100192864 or LOC100191498 or LOC100192864 or LOC103653932 or LOC100192864 or LOC100191610 or LOC100192864 or LOC103639636 or LOC100192864 or LOC103644148 or LOC100192864 or LOC542225 or LOC100192864 or LOC100191972 or LOC100192864 or LOC100381527 or LOC100192864 or LOC100381954 or LOC100192864 or LOC100274061 or LOC100192864 or LOC103635432 or LOC100192864 or GRMZM2G147360 or LOC100192864 or LOC100280693 or LOC100192864 or LOC542346 or LOC100192864 or LOC542526 or LOC100192864 or LOC100383522 or LOC100192864 or LOC100286149 or LOC100192864 or LOC100381827 or LOC100192864 or LOC100285265 or LOC100192864 or LOC100381337 or LOC100192864 or LOC542224 or LOC100192864 or LOC100281258 or LOC100192864 or GRMZM2G028926 or LOC100192864 or LOC100384596 or LOC100192864 or LOC100285074 or LOC100192864 or LOC100283967 or LOC100192864 or LOC606407 or LOC100192864 or LOC103638577 or LOC100192864 or LOC100282499 or LOC100192864 or LOC103647175 or LOC100192864 or LOC100281277 or LOC100192864 or gpm300 or LOC542703 or GRMZM2G138676 or LOC542703 or LOC100273840 or LOC542703 or LOC103626458 or LOC542703 or LOC100191498 or LOC542703 or LOC103653932 or LOC542703 or LOC100191610 or LOC542703 or LOC103639636 or LOC542703 or LOC103644148 or LOC542703 or LOC542225 or LOC542703 or LOC100191972 or LOC542703 or LOC100381527 or LOC542703 or LOC100381954 or LOC542703 or LOC100274061 or LOC542703 or LOC103635432 or LOC542703 or GRMZM2G147360 or LOC542703 or LOC100280693 or LOC542703 or LOC542346 or LOC542703 or LOC542526 or LOC542703 or LOC100383522 or LOC542703 or LOC100286149 or LOC542703 or LOC100381827 or LOC542703 or LOC100285265 or LOC542703 or LOC100381337 or LOC542703 or LOC542224 or LOC542703 or LOC100281258 or LOC542703 or GRMZM2G028926 or LOC542703 or LOC100384596 or LOC542703 or LOC100285074 or LOC542703 or LOC100283967 or LOC542703 or LOC606407 or LOC542703 or LOC103638577 or LOC542703 or LOC100282499 or LOC542703 or LOC103647175 or LOC542703 or LOC100281277 or LOC542703 or gpm300 or GRMZM2G138676 or LOC100273840 or GRMZM2G138676 or LOC103626458 or GRMZM2G138676 or LOC100191498 or GRMZM2G138676 or LOC103653932 or GRMZM2G138676 or LOC100191610 or GRMZM2G138676 or LOC103639636 or GRMZM2G138676 or LOC103644148 or GRMZM2G138676 or LOC542225 or GRMZM2G138676 or LOC100191972 or GRMZM2G138676 or LOC100381527 or GRMZM2G138676 or LOC100381954 or GRMZM2G138676 or LOC100274061 or GRMZM2G138676 or LOC103635432 or GRMZM2G138676 or GRMZM2G147360 or GRMZM2G138676 or LOC100280693 or GRMZM2G138676 or LOC542346 or GRMZM2G138676 or LOC542526 or GRMZM2G138676 or LOC100383522 or GRMZM2G138676 or LOC100286149 or GRMZM2G138676 or LOC100381827 or GRMZM2G138676 or LOC100285265 or GRMZM2G138676 or LOC100381337 or GRMZM2G138676 or LOC542224 or GRMZM2G138676 or LOC100281258 or GRMZM2G138676 or GRMZM2G028926 or GRMZM2G138676 or LOC100384596 or GRMZM2G138676 or LOC100285074 or GRMZM2G138676 or LOC100283967 or GRMZM2G138676 or LOC606407 or GRMZM2G138676 or LOC103638577 or GRMZM2G138676 or LOC100282499 or GRMZM2G138676 or LOC103647175 or GRMZM2G138676 or LOC100281277 or GRMZM2G138676 or gpm300 or LOC100273840 or LOC103626458 or LOC100273840 or LOC100191498 or LOC100273840 or LOC103653932 or LOC100273840 or LOC100191610 or LOC100273840 or LOC103639636 or LOC100273840 or LOC103644148 or LOC100273840 or LOC542225 or LOC100273840 or LOC100191972 or LOC100273840 or LOC100381527 or LOC100273840 or LOC100381954 or LOC100273840 or LOC100274061 or LOC100273840 or LOC103635432 or LOC100273840 or GRMZM2G147360 or LOC100273840 or LOC100280693 or LOC100273840 or LOC542346 or LOC100273840 or LOC542526 or LOC100273840 or LOC100383522 or LOC100273840 or LOC100286149 or LOC100273840 or LOC100381827 or LOC100273840 or LOC100285265 or LOC100273840 or LOC100381337 or LOC100273840 or LOC542224 or LOC100273840 or LOC100281258 or LOC100273840 or GRMZM2G028926 or LOC100273840 or LOC100384596 or LOC100273840 or LOC100285074 or LOC100273840 or LOC100283967 or LOC100273840 or LOC606407 or LOC100273840 or LOC103638577 or LOC100273840 or LOC100282499 or LOC100273840 or LOC103647175 or LOC100273840 or LOC100281277 or LOC100273840 or gpm300 or LOC103626458 or LOC100191498 or LOC103626458 or LOC103653932 or LOC103626458 or LOC100191610 or LOC103626458 or LOC103639636 or LOC103626458 or LOC103644148 or LOC103626458 or LOC542225 or LOC103626458 or LOC100191972 or LOC103626458 or LOC100381527 or LOC103626458 or LOC100381954 or LOC103626458 or LOC100274061 or LOC103626458 or LOC103635432 or LOC103626458 or GRMZM2G147360 or LOC103626458 or LOC100280693 or LOC103626458 or LOC542346 or LOC103626458 or LOC542526 or LOC103626458 or LOC100383522 or LOC103626458 or LOC100286149 or LOC103626458 or LOC100381827 or LOC103626458 or LOC100285265 or LOC103626458 or LOC100381337 or LOC103626458 or LOC542224 or LOC103626458 or LOC100281258 or LOC103626458 or GRMZM2G028926 or LOC103626458 or LOC100384596 or LOC103626458 or LOC100285074 or LOC103626458 or LOC100283967 or LOC103626458 or LOC606407 or LOC103626458 or LOC103638577 or LOC103626458 or LOC100282499 or LOC103626458 or LOC103647175 or LOC103626458 or LOC100281277 or LOC103626458 or gpm300 or LOC100191498 or LOC103653932 or LOC100191498 or LOC100191610 or LOC100191498 or LOC103639636 or LOC100191498 or LOC103644148 or LOC100191498 or LOC542225 or LOC100191498 or LOC100191972 or LOC100191498 or LOC100381527 or LOC100191498 or LOC100381954 or LOC100191498 or LOC100274061 or LOC100191498 or LOC103635432 or LOC100191498 or GRMZM2G147360 or LOC100191498 or LOC100280693 or LOC100191498 or LOC542346 or LOC100191498 or LOC542526 or LOC100191498 or LOC100383522 or LOC100191498 or LOC100286149 or LOC100191498 or LOC100381827 or LOC100191498 or LOC100285265 or LOC100191498 or LOC100381337 or LOC100191498 or LOC542224 or LOC100191498 or LOC100281258 or LOC100191498 or GRMZM2G028926 or LOC100191498 or LOC100384596 or LOC100191498 or LOC100285074 or LOC100191498 or LOC100283967 or LOC100191498 or LOC606407 or LOC100191498 or LOC103638577 or LOC100191498 or LOC100282499 or LOC100191498 or LOC103647175 or LOC100191498 or LOC100281277 or LOC100191498 or gpm300 or LOC103653932 or LOC100191610 or LOC103653932 or LOC103639636 or LOC103653932 or LOC103644148 or LOC103653932 or LOC542225 or LOC103653932 or LOC100191972 or LOC103653932 or LOC100381527 or LOC103653932 or LOC100381954 or LOC103653932 or LOC100274061 or LOC103653932 or LOC103635432 or LOC103653932 or GRMZM2G147360 or LOC103653932 or LOC100280693 or LOC103653932 or LOC542346 or LOC103653932 or LOC542526 or LOC103653932 or LOC100383522 or LOC103653932 or LOC100286149 or LOC103653932 or LOC100381827 or LOC103653932 or LOC100285265 or LOC103653932 or LOC100381337 or LOC103653932 or LOC542224 or LOC103653932 or LOC100281258 or LOC103653932 or GRMZM2G028926 or LOC103653932 or LOC100384596 or LOC103653932 or LOC100285074 or LOC103653932 or LOC100283967 or LOC103653932 or LOC606407 or LOC103653932 or LOC103638577 or LOC103653932 or LOC100282499 or LOC103653932 or LOC103647175 or LOC103653932 or LOC100281277 or LOC103653932 or gpm300 or LOC100191610 or LOC103639636 or LOC100191610 or LOC103644148 or LOC100191610 or LOC542225 or LOC100191610 or LOC100191972 or LOC100191610 or LOC100381527 or LOC100191610 or LOC100381954 or LOC100191610 or LOC100274061 or LOC100191610 or LOC103635432 or LOC100191610 or GRMZM2G147360 or LOC100191610 or LOC100280693 or LOC100191610 or LOC542346 or LOC100191610 or LOC542526 or LOC100191610 or LOC100383522 or LOC100191610 or LOC100286149 or LOC100191610 or LOC100381827 or LOC100191610 or LOC100285265 or LOC100191610 or LOC100381337 or LOC100191610 or LOC542224 or LOC100191610 or LOC100281258 or LOC100191610 or GRMZM2G028926 or LOC100191610 or LOC100384596 or LOC100191610 or LOC100285074 or LOC100191610 or LOC100283967 or LOC100191610 or LOC606407 or LOC100191610 or LOC103638577 or LOC100191610 or LOC100282499 or LOC100191610 or LOC103647175 or LOC100191610 or LOC100281277 or LOC100191610 or gpm300 or LOC103639636 or LOC103644148 or LOC103639636 or LOC542225 or LOC103639636 or LOC100191972 or LOC103639636 or LOC100381527 or LOC103639636 or LOC100381954 or LOC103639636 or LOC100274061 or LOC103639636 or LOC103635432 or LOC103639636 or GRMZM2G147360 or LOC103639636 or LOC100280693 or LOC103639636 or LOC542346 or LOC103639636 or LOC542526 or LOC103639636 or LOC100383522 or LOC103639636 or LOC100286149 or LOC103639636 or LOC100381827 or LOC103639636 or LOC100285265 or LOC103639636 or LOC100381337 or LOC103639636 or LOC542224 or LOC103639636 or LOC100281258 or LOC103639636 or GRMZM2G028926 or LOC103639636 or LOC100384596 or LOC103639636 or LOC100285074 or LOC103639636 or LOC100283967 or LOC103639636 or LOC606407 or LOC103639636 or LOC103638577 or LOC103639636 or LOC100282499 or LOC103639636 or LOC103647175 or LOC103639636 or LOC100281277 or LOC103639636 or gpm300 or LOC103644148 or LOC542225 or LOC103644148 or LOC100191972 or LOC103644148 or LOC100381527 or LOC103644148 or LOC100381954 or LOC103644148 or LOC100274061 or LOC103644148 or LOC103635432 or LOC103644148 or GRMZM2G147360 or LOC103644148 or LOC100280693 or LOC103644148 or LOC542346 or LOC103644148 or LOC542526 or LOC103644148 or LOC100383522 or LOC103644148 or LOC100286149 or LOC103644148 or LOC100381827 or LOC103644148 or LOC100285265 or LOC103644148 or LOC100381337 or LOC103644148 or LOC542224 or LOC103644148 or LOC100281258 or LOC103644148 or GRMZM2G028926 or LOC103644148 or LOC100384596 or LOC103644148 or LOC100285074 or LOC103644148 or LOC100283967 or LOC103644148 or LOC606407 or LOC103644148 or LOC103638577 or LOC103644148 or LOC100282499 or LOC103644148 or LOC103647175 or LOC103644148 or LOC100281277 or LOC103644148 or gpm300 or LOC542225 or LOC100191972 or LOC542225 or LOC100381527 or LOC542225 or LOC100381954 or LOC542225 or LOC100274061 or LOC542225 or LOC103635432 or LOC542225 or GRMZM2G147360 or LOC542225 or LOC100280693 or LOC542225 or LOC542346 or LOC542225 or LOC542526 or LOC542225 or LOC100383522 or LOC542225 or LOC100286149 or LOC542225 or LOC100381827 or LOC542225 or LOC100285265 or LOC542225 or LOC100381337 or LOC542225 or LOC542224 or LOC542225 or LOC100281258 or LOC542225 or GRMZM2G028926 or LOC542225 or LOC100384596 or LOC542225 or LOC100285074 or LOC542225 or LOC100283967 or LOC542225 or LOC606407 or LOC542225 or LOC103638577 or LOC542225 or LOC100282499 or LOC542225 or LOC103647175 or LOC542225 or LOC100281277 or LOC542225 or gpm300 or LOC100191972 or LOC100381527 or LOC100191972 or LOC100381954 or LOC100191972 or LOC100274061 or LOC100191972 or LOC103635432 or LOC100191972 or GRMZM2G147360 or LOC100191972 or LOC100280693 or LOC100191972 or LOC542346 or LOC100191972 or LOC542526 or LOC100191972 or LOC100383522 or LOC100191972 or LOC100286149 or LOC100191972 or LOC100381827 or LOC100191972 or LOC100285265 or LOC100191972 or LOC100381337 or LOC100191972 or LOC542224 or LOC100191972 or LOC100281258 or LOC100191972 or GRMZM2G028926 or LOC100191972 or LOC100384596 or LOC100191972 or LOC100285074 or LOC100191972 or LOC100283967 or LOC100191972 or LOC606407 or LOC100191972 or LOC103638577 or LOC100191972 or LOC100282499 or LOC100191972 or LOC103647175 or LOC100191972 or LOC100281277 or LOC100191972 or gpm300 or LOC100381527 or LOC100381954 or LOC100381527 or LOC100274061 or LOC100381527 or LOC103635432 or LOC100381527 or GRMZM2G147360 or LOC100381527 or LOC100280693 or LOC100381527 or LOC542346 or LOC100381527 or LOC542526 or LOC100381527 or LOC100383522 or LOC100381527 or LOC100286149 or LOC100381527 or LOC100381827 or LOC100381527 or LOC100285265 or LOC100381527 or LOC100381337 or LOC100381527 or LOC542224 or LOC100381527 or LOC100281258 or LOC100381527 or GRMZM2G028926 or LOC100381527 or LOC100384596 or LOC100381527 or LOC100285074 or LOC100381527 or LOC100283967 or LOC100381527 or LOC606407 or LOC100381527 or LOC103638577 or LOC100381527 or LOC100282499 or LOC100381527 or LOC103647175 or LOC100381527 or LOC100281277 or LOC100381527 or gpm300 or LOC100381954 or LOC100274061 or LOC100381954 or LOC103635432 or LOC100381954 or GRMZM2G147360 or LOC100381954 or LOC100280693 or LOC100381954 or LOC542346 or LOC100381954 or LOC542526 or LOC100381954 or LOC100383522 or LOC100381954 or LOC100286149 or LOC100381954 or LOC100381827 or LOC100381954 or LOC100285265 or LOC100381954 or LOC100381337 or LOC100381954 or LOC542224 or LOC100381954 or LOC100281258 or LOC100381954 or GRMZM2G028926 or LOC100381954 or LOC100384596 or LOC100381954 or LOC100285074 or LOC100381954 or LOC100283967 or LOC100381954 or LOC606407 or LOC100381954 or LOC103638577 or LOC100381954 or LOC100282499 or LOC100381954 or LOC103647175 or LOC100381954 or LOC100281277 or LOC100381954 or gpm300 or LOC100274061 or LOC103635432 or LOC100274061 or GRMZM2G147360 or LOC100274061 or LOC100280693 or LOC100274061 or LOC542346 or LOC100274061 or LOC542526 or LOC100274061 or LOC100383522 or LOC100274061 or LOC100286149 or LOC100274061 or LOC100381827 or LOC100274061 or LOC100285265 or LOC100274061 or LOC100381337 or LOC100274061 or LOC542224 or LOC100274061 or LOC100281258 or LOC100274061 or GRMZM2G028926 or LOC100274061 or LOC100384596 or LOC100274061 or LOC100285074 or LOC100274061 or LOC100283967 or LOC100274061 or LOC606407 or LOC100274061 or LOC103638577 or LOC100274061 or LOC100282499 or LOC100274061 or LOC103647175 or LOC100274061 or LOC100281277 or LOC100274061 or gpm300 or LOC103635432 or GRMZM2G147360 or LOC103635432 or LOC100280693 or LOC103635432 or LOC542346 or LOC103635432 or LOC542526 or LOC103635432 or LOC100383522 or LOC103635432 or LOC100286149 or LOC103635432 or LOC100381827 or LOC103635432 or LOC100285265 or LOC103635432 or LOC100381337 or LOC103635432 or LOC542224 or LOC103635432 or LOC100281258 or LOC103635432 or GRMZM2G028926 or LOC103635432 or LOC100384596 or LOC103635432 or LOC100285074 or LOC103635432 or LOC100283967 or LOC103635432 or LOC606407 or LOC103635432 or LOC103638577 or LOC103635432 or LOC100282499 or LOC103635432 or LOC103647175 or LOC103635432 or LOC100281277 or LOC103635432 or gpm300 or GRMZM2G147360 or LOC100280693 or GRMZM2G147360 or LOC542346 or GRMZM2G147360 or LOC542526 or GRMZM2G147360 or LOC100383522 or GRMZM2G147360 or LOC100286149 or GRMZM2G147360 or LOC100381827 or GRMZM2G147360 or LOC100285265 or GRMZM2G147360 or LOC100381337 or GRMZM2G147360 or LOC542224 or GRMZM2G147360 or LOC100281258 or GRMZM2G147360 or GRMZM2G028926 or GRMZM2G147360 or LOC100384596 or GRMZM2G147360 or LOC100285074 or GRMZM2G147360 or LOC100283967 or GRMZM2G147360 or LOC606407 or GRMZM2G147360 or LOC103638577 or GRMZM2G147360 or LOC100282499 or GRMZM2G147360 or LOC103647175 or GRMZM2G147360 or LOC100281277 or GRMZM2G147360 or gpm300 or LOC100280693 or LOC542346 or LOC100280693 or LOC542526 or LOC100280693 or LOC100383522 or LOC100280693 or LOC100286149 or LOC100280693 or LOC100381827 or LOC100280693 or LOC100285265 or LOC100280693 or LOC100381337 or LOC100280693 or LOC542224 or LOC100280693 or LOC100281258 or LOC100280693 or GRMZM2G028926 or LOC100280693 or LOC100384596 or LOC100280693 or LOC100285074 or LOC100280693 or LOC100283967 or LOC100280693 or LOC606407 or LOC100280693 or LOC103638577 or LOC100280693 or LOC100282499 or LOC100280693 or LOC103647175 or LOC100280693 or LOC100281277 or LOC100280693 or gpm300 or LOC542346 or LOC542526 or LOC542346 or LOC100383522 or LOC542346 or LOC100286149 or LOC542346 or LOC100381827 or LOC542346 or LOC100285265 or LOC542346 or LOC100381337 or LOC542346 or LOC542224 or LOC542346 or LOC100281258 or LOC542346 or GRMZM2G028926 or LOC542346 or LOC100384596 or LOC542346 or LOC100285074 or LOC542346 or LOC100283967 or LOC542346 or LOC606407 or LOC542346 or LOC103638577 or LOC542346 or LOC100282499 or LOC542346 or LOC103647175 or LOC542346 or LOC100281277 or LOC542346 or gpm300 or LOC542526 or LOC100383522 or LOC542526 or LOC100286149 or LOC542526 or LOC100381827 or LOC542526 or LOC100285265 or LOC542526 or LOC100381337 or LOC542526 or LOC542224 or LOC542526 or LOC100281258 or LOC542526 or GRMZM2G028926 or LOC542526 or LOC100384596 or LOC542526 or LOC100285074 or LOC542526 or LOC100283967 or LOC542526 or LOC606407 or LOC542526 or LOC103638577 or LOC542526 or LOC100282499 or LOC542526 or LOC103647175 or LOC542526 or LOC100281277 or LOC542526 or gpm300 or LOC100383522 or LOC100286149 or LOC100383522 or LOC100381827 or LOC100383522 or LOC100285265 or LOC100383522 or LOC100381337 or LOC100383522 or LOC542224 or LOC100383522 or LOC100281258 or LOC100383522 or GRMZM2G028926 or LOC100383522 or LOC100384596 or LOC100383522 or LOC100285074 or LOC100383522 or LOC100283967 or LOC100383522 or LOC606407 or LOC100383522 or LOC103638577 or LOC100383522 or LOC100282499 or LOC100383522 or LOC103647175 or LOC100383522 or LOC100281277 or LOC100383522 or gpm300 or LOC100286149 or LOC100381827 or LOC100286149 or LOC100285265 or LOC100286149 or LOC100381337 or LOC100286149 or LOC542224 or LOC100286149 or LOC100281258 or LOC100286149 or GRMZM2G028926 or LOC100286149 or LOC100384596 or LOC100286149 or LOC100285074 or LOC100286149 or LOC100283967 or LOC100286149 or LOC606407 or LOC100286149 or LOC103638577 or LOC100286149 or LOC100282499 or LOC100286149 or LOC103647175 or LOC100286149 or LOC100281277 or LOC100286149 or gpm300 or LOC100381827 or LOC100285265 or LOC100381827 or LOC100381337 or LOC100381827 or LOC542224 or LOC100381827 or LOC100281258 or LOC100381827 or GRMZM2G028926 or LOC100381827 or LOC100384596 or LOC100381827 or LOC100285074 or LOC100381827 or LOC100283967 or LOC100381827 or LOC606407 or LOC100381827 or LOC103638577 or LOC100381827 or LOC100282499 or LOC100381827 or LOC103647175 or LOC100381827 or LOC100281277 or LOC100381827 or gpm300 or LOC100285265 or LOC100381337 or LOC100285265 or LOC542224 or LOC100285265 or LOC100281258 or LOC100285265 or GRMZM2G028926 or LOC100285265 or LOC100384596 or LOC100285265 or LOC100285074 or LOC100285265 or LOC100283967 or LOC100285265 or LOC606407 or LOC100285265 or LOC103638577 or LOC100285265 or LOC100282499 or LOC100285265 or LOC103647175 or LOC100285265 or LOC100281277 or LOC100285265 or gpm300 or LOC100381337 or LOC542224 or LOC100381337 or LOC100281258 or LOC100381337 or GRMZM2G028926 or LOC100381337 or LOC100384596 or LOC100381337 or LOC100285074 or LOC100381337 or LOC100283967 or LOC100381337 or LOC606407 or LOC100381337 or LOC103638577 or LOC100381337 or LOC100282499 or LOC100381337 or LOC103647175 or LOC100381337 or LOC100281277 or LOC100381337 or gpm300 or LOC542224 or LOC100281258 or LOC542224 or GRMZM2G028926 or LOC542224 or LOC100384596 or LOC542224 or LOC100285074 or LOC542224 or LOC100283967 or LOC542224 or LOC606407 or LOC542224 or LOC103638577 or LOC542224 or LOC100282499 or LOC542224 or LOC103647175 or LOC542224 or LOC100281277 or LOC542224 or gpm300 or LOC100281258 or GRMZM2G028926 or LOC100281258 or LOC100384596 or LOC100281258 or LOC100285074 or LOC100281258 or LOC100283967 or LOC100281258 or LOC606407 or LOC100281258 or LOC103638577 or LOC100281258 or LOC100282499 or LOC100281258 or LOC103647175 or LOC100281258 or LOC100281277 or LOC100281258 or gpm300 or GRMZM2G028926 or LOC100384596 or GRMZM2G028926 or LOC100285074 or GRMZM2G028926 or LOC100283967 or GRMZM2G028926 or LOC606407 or GRMZM2G028926 or LOC103638577 or GRMZM2G028926 or LOC100282499 or GRMZM2G028926 or LOC103647175 or GRMZM2G028926 or LOC100281277 or GRMZM2G028926 or gpm300 or LOC100384596 or LOC100285074 or LOC100384596 or LOC100283967 or LOC100384596 or LOC606407 or LOC100384596 or LOC103638577 or LOC100384596 or LOC100282499 or LOC100384596 or LOC103647175 or LOC100384596 or LOC100281277 or LOC100384596 or gpm300 or LOC100285074 or LOC100283967 or LOC100285074 or LOC606407 or LOC100285074 or LOC103638577 or LOC100285074 or LOC100282499 or LOC100285074 or LOC103647175 or LOC100285074 or LOC100281277 or LOC100285074 or gpm300 or LOC100283967 or LOC606407 or LOC100283967 or LOC103638577 or LOC100283967 or LOC100282499 or LOC100283967 or LOC103647175 or LOC100283967 or LOC100281277 or LOC100283967 or gpm300 or LOC606407 or LOC103638577 or LOC606407 or LOC100282499 or LOC606407 or LOC103647175 or LOC606407 or LOC100281277 or LOC606407 or gpm300 or LOC103638577 or LOC100282499 or LOC103638577 or LOC103647175 or LOC103638577 or LOC100281277 or LOC103638577 or gpm300 or LOC100282499 or LOC103647175 or LOC100282499 or LOC100281277 or LOC100282499 or gpm300 or LOC103647175 or LOC100281277 or LOC103647175 or gpm300 or LOC100281277 or gpm300 | -
Nicotinamide-D-ribonucleotide amidohydrolase | H2O + Nicotinamide D-Ribonucleotide → Ammonia + Nicotinate D-Ribonucleotide |  Mesophyll cytosol | - | - | -
Nicotinamide ribonucleotide phosphohydrolase | H2O + Nicotinamide D-Ribonucleotide → Orthophosphate + Nicotinamide_Ribose |  Mesophyll cytosol | - | LOC100284704 or LOC100280755 | -
N-ribosylnicotinamide ribohydrolase | H2O + Nicotinamide_Ribose → D-Ribose + Niacinamide |  Mesophyll cytosol | - | - | -
ATP NAD+ 2'-phosphotransferase | ATP + NAD → ADP + NADP |  Bundle sheath cytosol | - | LOC103640455 or LOC100194359 or LOC103640455 or LOC100194359 or LOC103640455 or LOC100281602 or LOC103640455 or LOC103654587 or LOC103640455 or LOC103654587 or LOC103640455 or LOC100285591 or LOC103640455 or LOC103646963 or LOC103640455 or LOC100193842 or LOC100194359 or LOC100194359 or LOC100194359 or LOC100281602 or LOC100194359 or LOC103654587 or LOC100194359 or LOC103654587 or LOC100194359 or LOC100285591 or LOC100194359 or LOC103646963 or LOC100194359 or LOC100193842 or LOC100194359 or LOC100281602 or LOC100194359 or LOC103654587 or LOC100194359 or LOC103654587 or LOC100194359 or LOC100285591 or LOC100194359 or LOC103646963 or LOC100194359 or LOC100193842 or LOC100281602 or LOC103654587 or LOC100281602 or LOC103654587 or LOC100281602 or LOC100285591 or LOC100281602 or LOC103646963 or LOC100281602 or LOC100193842 or LOC103654587 or LOC103654587 or LOC103654587 or LOC100285591 or LOC103654587 or LOC103646963 or LOC103654587 or LOC100193842 or LOC103654587 or LOC100285591 or LOC103654587 or LOC103646963 or LOC103654587 or LOC100193842 or LOC100285591 or LOC103646963 or LOC100285591 or LOC100193842 or LOC103646963 or LOC100193842 | -
ATP NAD+ 2'-phosphotransferase | ATP + NAD → NADP + ADP |  Bundle sheath plastid | - | LOC103640455 or LOC100194359 or LOC103640455 or LOC100194359 or LOC103640455 or LOC100281602 or LOC103640455 or LOC103654587 or LOC103640455 or LOC103654587 or LOC103640455 or LOC100285591 or LOC103640455 or LOC103646963 or LOC103640455 or LOC100193842 or LOC100194359 or LOC100194359 or LOC100194359 or LOC100281602 or LOC100194359 or LOC103654587 or LOC100194359 or LOC103654587 or LOC100194359 or LOC100285591 or LOC100194359 or LOC103646963 or LOC100194359 or LOC100193842 or LOC100194359 or LOC100281602 or LOC100194359 or LOC103654587 or LOC100194359 or LOC103654587 or LOC100194359 or LOC100285591 or LOC100194359 or LOC103646963 or LOC100194359 or LOC100193842 or LOC100281602 or LOC103654587 or LOC100281602 or LOC103654587 or LOC100281602 or LOC100285591 or LOC100281602 or LOC103646963 or LOC100281602 or LOC100193842 or LOC103654587 or LOC103654587 or LOC103654587 or LOC100285591 or LOC103654587 or LOC103646963 or LOC103654587 or LOC100193842 or LOC103654587 or LOC100285591 or LOC103654587 or LOC103646963 or LOC103654587 or LOC100193842 or LOC100285591 or LOC103646963 or LOC100285591 or LOC100193842 or LOC103646963 or LOC100193842 | -
ATP NAD+ 2'-phosphotransferase | ATP + NAD → ADP + NADP |  Mesophyll cytosol | - | LOC103640455 or LOC100194359 or LOC103640455 or LOC100194359 or LOC103640455 or LOC100281602 or LOC103640455 or LOC103654587 or LOC103640455 or LOC103654587 or LOC103640455 or LOC100285591 or LOC103640455 or LOC103646963 or LOC103640455 or LOC100193842 or LOC100194359 or LOC100194359 or LOC100194359 or LOC100281602 or LOC100194359 or LOC103654587 or LOC100194359 or LOC103654587 or LOC100194359 or LOC100285591 or LOC100194359 or LOC103646963 or LOC100194359 or LOC100193842 or LOC100194359 or LOC100281602 or LOC100194359 or LOC103654587 or LOC100194359 or LOC103654587 or LOC100194359 or LOC100285591 or LOC100194359 or LOC103646963 or LOC100194359 or LOC100193842 or LOC100281602 or LOC103654587 or LOC100281602 or LOC103654587 or LOC100281602 or LOC100285591 or LOC100281602 or LOC103646963 or LOC100281602 or LOC100193842 or LOC103654587 or LOC103654587 or LOC103654587 or LOC100285591 or LOC103654587 or LOC103646963 or LOC103654587 or LOC100193842 or LOC103654587 or LOC100285591 or LOC103654587 or LOC103646963 or LOC103654587 or LOC100193842 or LOC100285591 or LOC103646963 or LOC100285591 or LOC100193842 or LOC103646963 or LOC100193842 | -
ATP NAD+ 2'-phosphotransferase | NAD + ATP → NADP + ADP |  Mesophyll plastid | - | LOC103640455 or LOC100194359 or LOC103640455 or LOC100194359 or LOC103640455 or LOC100281602 or LOC103640455 or LOC103654587 or LOC103640455 or LOC103654587 or LOC103640455 or LOC100285591 or LOC103640455 or LOC103646963 or LOC103640455 or LOC100193842 or LOC100194359 or LOC100194359 or LOC100194359 or LOC100281602 or LOC100194359 or LOC103654587 or LOC100194359 or LOC103654587 or LOC100194359 or LOC100285591 or LOC100194359 or LOC103646963 or LOC100194359 or LOC100193842 or LOC100194359 or LOC100281602 or LOC100194359 or LOC103654587 or LOC100194359 or LOC103654587 or LOC100194359 or LOC100285591 or LOC100194359 or LOC103646963 or LOC100194359 or LOC100193842 or LOC100281602 or LOC103654587 or LOC100281602 or LOC103654587 or LOC100281602 or LOC100285591 or LOC100281602 or LOC103646963 or LOC100281602 or LOC100193842 or LOC103654587 or LOC103654587 or LOC103654587 or LOC100285591 or LOC103654587 or LOC103646963 or LOC103654587 or LOC100193842 or LOC103654587 or LOC100285591 or LOC103654587 or LOC103646963 or LOC103654587 or LOC100193842 or LOC100285591 or LOC103646963 or LOC100285591 or LOC100193842 or LOC103646963 or LOC100193842 | -
NADPH NAD+ oxidoreductase | NAD + NADPH → NADH + NADP |  Bundle sheath cytosol | - | - | -
NADPH NAD+ oxidoreductase | NADPH + NAD → NADP + NADH |  Bundle sheath plastid | - | - | -
NADPH NAD+ oxidoreductase | NAD + NADPH → NADH + NADP |  Mesophyll plastid | - | - | -

Subsystem: Nicotinate and nicotinamide metabolism